Reactions with no subsystem in Acinetobacter baumannii SDF
Subsystem of AGORA2 Acinetobacter baumannii SDF, a genome-scale metabolic model of Acinetobacter baumannii SDF, version 2.01. It holds 19 reactions and 7 genes.

reaction | equation | compartment | EC | gene rule | PMID
ATP synthase (four protons for one ATP), periplasmatic | ADP [cytosol] + 4 H+ [periplasm] + phosphate [cytosol] -> ATP [cytosol] + H2O [cytosol] + 3 H+ [cytosol] | several | - | - | -
cytochrome oxidase bd (ubiquinol-8: 2 protons), periplasmatic | 2 H+ [cytosol] + 0.5 O2 [cytosol] + Ubiquinol-8 [cytosol] -> H2O [cytosol] + 2 H+ [periplasm] + Ubiquinone-8 [cytosol] | several | - | - | -
FMNH2-dependent monooxygenase | Reduced FMN + Isethionic acid + O2 -> FMN + glycolaldehyde + H2O + H+ + Sulfite | cytosol | 1.14.14.5 | Acinetobacter_baumannii_SDF__.RAST.CDS.28 | -
FMNH2-dependent monooxygenase (methanesulfonate) | Reduced FMN + methanesulfonate + O2 -> formaldehyde + FMN + H2O + H+ + Sulfite | cytosol | 1.14.14.34, 1.14.14.5, 1.14.14. | Acinetobacter_baumannii_SDF__.RAST.CDS.28 | -
FMNH2-dependent monooxygenase (ethanesulfonate) | ethanesulfonate + Reduced FMN + O2 -> Acetaldehyde + FMN + H2O + H+ + Sulfite | cytosol | - | Acinetobacter_baumannii_SDF__.RAST.CDS.28 | -
FMNH2-dependent monooxygenase (butanesulfonate) | butanesulfonate + Reduced FMN + O2 -> Butanal + FMN + H2O + H+ + Sulfite | cytosol | 1.14.14.5 | Acinetobacter_baumannii_SDF__.RAST.CDS.28 | -
FMN-dependent monooxygenase (hexanesulfonate) | Reduced FMN + hexanesulfonate + O2 -> FMN + H2O + H+ + hexanal + Sulfite | cytosol | - | Acinetobacter_baumannii_SDF__.RAST.CDS.28 | -
FMNH2-dependent monooxygenase (sulfoacetate) | Reduced FMN + O2 + sulfoacetate -> FMN + glyoxylate + H2O + H+ + Sulfite | cytosol | - | Acinetobacter_baumannii_SDF__.RAST.CDS.28 | -
ferredoxin oxidoreductase | Reduced ferredoxin + NADP+ <-> Oxidized ferredoxin + H+ + NADPH | cytosol | 1.18.1.2 | Acinetobacter_baumannii_SDF__.RAST.CDS.1169 or Acinetobacter_baumannii_SDF__.RAST.CDS.2605 | -
hydrogenase (ubiquinone-8: 2 protons), periplasmatic | Hydrogen [cytosol] + 2 H+ [cytosol] + Ubiquinone-8 [cytosol] -> 2 H+ [periplasm] + Ubiquinol-8 [cytosol] | several | - | - | -
NADH dehydrogenase (ubiquinone-8 ) | H+ + NADH + Ubiquinone-8 -> NAD+ + Ubiquinol-8 | cytosol | 1.6.5.3 | Acinetobacter_baumannii_SDF__.RAST.CDS.931 or Acinetobacter_baumannii_SDF__.RAST.CDS.932 | -
NADH dehydrogenase (ubiquinone-8 & 3.5 protons), periplasmatic | 4.5 H+ [cytosol] + NADH [cytosol] + Ubiquinone-8 [cytosol] -> 3.5 H+ [periplasm] + NAD+ [cytosol] + Ubiquinol-8 [cytosol] | several | - | - | -
NADH dehydrogenase (demethylmenaquinone-8 & 0 protons) | 2-Demethylmenaquinone 8 + H+ + NADH -> 2-Demethylmenaquinol 8 + NAD+ | cytosol | 1.6.5.3 | Acinetobacter_baumannii_SDF__.RAST.CDS.931 or Acinetobacter_baumannii_SDF__.RAST.CDS.932 | -
nitrite Reductase (NADH) | 5 H+ + 3 NADH + Nitrite -> 2 H2O + 3 NAD+ + Ammonium | cytosol | 1.7.1.15 | 509170.6.1466_49.peg or 509170.6.1467_52.peg | -
Nitrite reductase (NADP) | 5 H+ + 3 NADPH + Nitrite -> 2 H2O + 3 NADP+ + Ammonium | cytosol | 1.7.1.4 | 509170.6.1466_49.peg or 509170.6.1467_52.peg | -
Cytochrome oxidase, proton pump (Menaquinol), periplasmatic | 4 H+ [cytosol] + Menaquinol 8 [cytosol] + 0.5 O2 [cytosol] -> H2O [cytosol] + 4 H+ [periplasm] + Menaquinone 8 [cytosol] | several | - | - | -
NADH dehydrogenase (menaquinone-8 & 0 protons) | H+ + Menaquinone 8 + NADH -> Menaquinol 8 + NAD+ | cytosol | 1.6.5.3 | Acinetobacter_baumannii_SDF__.RAST.CDS.932 or Acinetobacter_baumannii_SDF__.RAST.CDS.931 | -
cytochrome oxidase bd (menaquinol-8: 2 protons), periplasmatic | 2 H+ [cytosol] + Menaquinol 8 [cytosol] + 0.5 O2 [cytosol] -> H2O [cytosol] + 2 H+ [periplasm] + Menaquinone 8 [cytosol] | several | - | - | -
bio1 | 0.0030965 10-Formyltetrahydrofolate + 0.0030965 2-Demethylmenaquinone 8 + 0.0030965 5-Methyltetrahydrofolate + 0.0030965 acyl carrier protein + 0.025011 Peptidoglycan polymer (n subunits) + 0.0030965 Adenosylcobalamin + 0.42793 L-alanine + 0.0030965 S-Adenosyl-L-methionine + 0.2467 L-arginine + 0.20083 L-asparagine + 0.20083 L-aspartate + 40.1102 ATP + 0.0030965 calcium(2+) + 0.0030965 Chloride + 0.010648 cardiolipin (tetraoctadecanoyl, n-C18:0) + 0.010648 cardiolipin (14-methyl-hexadecanoyl, anteiso-C17) + 0.010648 cardiolipin (15-methyl-hexadecanoyl, iso-C17) + 0.0030965 CoA + 0.0030965 Co2+ + 0.025011 core oligosaccharide lipid A + 0.084104 CTP + 0.0030965 Cu2+ + 0.076147 L-cysteine + 0.01951 dATP + 0.012535 dCTP + 0.012535 dGTP + DNA replication + 0.02504 dTDP-L-rhamnose + 0.01951 dTTP + 0.0030965 FAD + 0.0030965 Fe2+ + 0.0030965 Fe3+ + 0.21909 L-glutamine + 0.21909 L-glutamate + 0.50987 Glycine + 0.0030965 Reduced glutathione + 0.13541 GTP + 35.5403 H2O + 0.079264 L-histidine + 0.2418 L-isoleucine + 0.0030965 potassium + 0.02504 KDO(2)-lipid IV(A) with laurate + 0.37539 L-leucine + 0.28544 L-lysine + 0.1278 L-methionine + 0.0030965 magnesium + 0.0030965 Mn2+ + 0.0030965 Menaquinone 8 + 0.0030965 NAD+ + 0.0030965 NADP+ + 0.010648 phosphatidylethanolamine (dioctadecanoyl, n-C18:0) + 0.010648 Phosphatidylethanolamine (14-methyl-hexadecanoyl, anteiso-C17) + 0.010648 Phosphatidylethanolamine (15-methyl-hexadecanoyl, iso-C17) + 0.010648 Phosphatidylglycerol (dioctadecanoyl, n-C18:0) + 0.010648 Phosphatidylglycerol (14-methyl-hexadecanoyl, anteiso-C17) + 0.010648 Phosphatidylglycerol (15-methyl-hexadecanoyl, iso-C17) + 0.15452 L-phenylalanine + 0.0030965 Protoheme + 0.18435 L-proline + Protein biosynthesis + 0.0030965 Putrescine + 0.0030965 Pyridoxal 5-phosphate + 0.0030965 Ubiquinone-8 + 0.0030965 Riboflavin + RNA transcription + 0.17946 L-serine + 0.0030965 Siroheme + 0.0030965 sulfate + 0.0030965 Spermidine + 0.0030965 5,6,7,8-Tetrahydrofolate + 0.0030965 Thiamine diphosphate + 0.21107 L-threonine + 0.047202 L-tryptophan + 0.12068 L-tyrosine + 0.025011 Undecaprenyl diphosphate + 0.090832 UTP + 0.35223 L-valine + 0.0030965 Zinc -> 0.025011 Peptidoglycan polymer (n-1 subunits) + 40 ADP + 0.0030965 apoprotein + Produced biomass + 0.0030965 Cobinamide + 0.0030965 5,6-Dimethylbenzimidazole + 40 H+ + 39.9969 phosphate + 0.48461 Diphosphate | cytosol | - | - | -